Pathway: Sulfur cycle - Paraperibacillus esterisolvens
KEGG pathway pest01320
Organism: Paraperibacillus esterisolvens (Prokaryotes > Bacteria > Bacilli > Paraperibacillus)
The steps and any description are KEGG's general ones. This genome's genes are matched to them by orthology.
Only part of this genome's gene assignments is listed here.
Class: Pathway map

[Assimilatory sulfate reduction, sulfate => H2S (module M00176, complete in this genome)]
Step 1: Sulfate => Adenylyl sulfate. ATP + Sulfate <=> Diphosphate + Adenylyl sulfate (R00529, EC 2.7.7.4). Catalysed by sulfate adenylyltransferase: sat (V1501_03965).
Step 2: Adenylyl sulfate => 3'-Phosphoadenylyl sulfate. ATP + Adenylyl sulfate <=> ADP + 3'-Phosphoadenylyl sulfate (R00509, EC 2.7.1.25). Catalysed by adenylylsulfate kinase: cysC (V1501_03970).
Step 3: 3'-Phosphoadenylyl sulfate => Sulfite. Reaction R02021.
Step 4: Sulfite => Hydrogen sulfide. Hydrogen sulfide + 3 NADP+ + 3 H2O <=> Sulfite + 3 NADPH + 3 H+ (R00858, EC 1.8.1.2). Catalysed by sulfite reductase (NADPH) hemoprotein beta-component: cysI (V1501_10090).

[Further reactions]
  Hydrogen sulfide => L-Cysteine. O-Acetyl-L-serine + Hydrogen sulfide <=> L-Cysteine + Acetate (R00897, EC 2.5.1.47). Catalysed by cysteine synthase: cysK (V1501_00400), cysK (V1501_16855).

[Modules complete in this genome]
  Cysteine biosynthesis, serine => cysteine (M00021)
  Assimilatory sulfate reduction, sulfate => H2S (M00176)
